4 hydroxyphenylacetate catabolism in an organism or community that the file does not name
Subsystem of lane122s000534_megahit (franciscozorrilla/soil_auxo), a genome-scale metabolic model of an organism or community that the file does not name. It holds 7 reactions and 5 genes.
The model file names no subsystems; reactions are grouped by the subsystem or pathway that their identifiers have in BiGG, VMH, KEGG or MetaCyc, so a group may be only a fragment of its pathway.

reaction | equation | compartment | EC | gene rule | PMID
4HOXPACMOF: 4 hydroxyphenylacetate 3 monooxygenase FADH2 | 4-Hydroxyphenylacetate + FADH2 + O2 → 3-4-Dihydroxyphenylacetate + FAD + H2O | cytosol | 1.14.14.9 | - | -
DHPDO: 3 4 dihydroxyphenylacetate 2 3 dioxygenase | 3-4-Dihydroxyphenylacetate + O2 → 2-Hydroxy-5-carboxymethylmuconate-Semialdehyde + H+ | cytosol | 1.13.11.15 | - | -
CMCMSAD: 4 carboxy 2 hydroxymuconate 6 semialdehyde dehydrogenase | 2-Hydroxy-5-carboxymethylmuconate-Semialdehyde + H2O + NAD+ → 5-Carboxymethyl-2-hydroxymuconate + 2 H+ + NADH | cytosol | 1.1.1.312, 1.2.1.60 | k141_25_flag_1_multi_313_9178_len_392467_5 | -
CMHMI: 5 carboxymethyl 2 hydroxymuconate delta isomerase | 5-Carboxymethyl-2-hydroxymuconate → 5-Carboxy-2-oxohept-3-enedioate | cytosol | 5.3.3.10 | - | -
OPTCCL: 5 carboxy 2 oxohept 3 enedioate decarboxylation | 5-Carboxy-2-oxohept-3-enedioate + H+ → 2-Hydroxyhepta-2-4-dienedioate + CO2 | cytosol | - | k141_25_flag_1_multi_313_9178_len_392467_3 or k141_42_flag_0_multi_282_5735_len_390451_105 | -
2HH24DDH: 2hh24dd hydratase | 2-Hydroxyhepta-2-4-dienedioate + H2O → 4-Hydroxy-2-ketopimelate | cytosol | - | k141_10_flag_1_multi_296_0000_len_56248_50 | -
4H2KPILY: 4h2kpi Lyase | 4-Hydroxy-2-ketopimelate → Pyruvate + Succinic semialdehyde | cytosol | 4.1.2.52 | k141_10_flag_1_multi_296_0000_len_56248_51 | -